Fatty Acid Metabolism in an organism or community that the file does not name
Subsystem of lane122s000528_shovill (franciscozorrilla/soil_auxo), a genome-scale metabolic model of an organism or community that the file does not name. It holds 4 reactions.
The model file names no subsystems; reactions are grouped by the subsystem or pathway that their identifiers have in BiGG, VMH, KEGG or MetaCyc, so a group may be only a fragment of its pathway.

- ATP + 9 CoA + 8 FAD + 8 H2O + 8 NAD+ + Octadecanoate (n-C18:0) => 9 Acetyl-CoA + AMP + 8 FADH2 + 8 H+ + 8 NADH + Diphosphate in the cytosol. Fatty acid oxidation (octadecanoate), no gene assigned. MetaNetX MNXR99259.
- 3 H+ + Malonyl CoA + 2 NADPH + Octanoate (n-C8:0) => CO2 + CoA + Decanoate (n-C10:0) + H2O + 2 NADP+ in the cytosol. Fatty acid synthase  n C100 (EC 2.3.1.85), no gene assigned. MetaNetX MNXR99382.
- Decanoate (n-C10:0) + 3 H+ + Malonyl CoA + 2 NADPH => CO2 + CoA + Dodecanoate (n-C12:0) + H2O + 2 NADP+ in the cytosol. Fatty acid synthase  n C120 (EC 2.3.1.85), no gene assigned. MetaNetX MNXR99386.
- H2O + Phosphatidyl 1D myo inositol => 1,2-Diacyl-sn-glycerol (dihexadecanoyl, n-C16:0) + H+ + 1D-myo-Inositol 1-phosphate in the cytosol. PLCD, no gene assigned. MetaNetX MNXR102900.